One subsystem of Path2Models BMID000000140383, a genome-scale metabolic model of Pseudomonas syringae pv. tomato (strain DC3000): 27 reactions and 36 genes.
The model assigns no subsystems; reactions are grouped by the KEGG pathway of their KEGG reaction, so a group may be only a fragment of its pathway. Arrows are two-way because the pipeline did not curate directions.

1. isocitrate hydro-lyase (cis-aconitate-forming), EC 4.2.1.3
   H2O + cis-aconitate(3-) <-> isocitrate(3-)  (intracellular)
   Genes: acnA [PSPTO_2016] or acnD [PSPTO_2289] or acnB [PSPTO_3752]
   KEGG R01900

2. isocitrate glyoxylate-lyase (succinate-forming), EC 4.1.3.1
   isocitrate(3-) <-> succinate(2-) + glyoxylate  (intracellular)
   Genes: aceA [PSPTO_3364]
   KEGG R00479

3. acetyl-CoA:glyoxylate C-acetyltransferase (thioester-hydrolysing, carboxymethyl-forming), EC 2.3.3.9, 4.1.3.2
   H2O + acetyl-CoA(4-) + glyoxylate <-> H(+) + CoA + (S)-malate  (intracellular)
   Genes: PSPTO_RS02505 [PSPTO_0480] or PSPTO_RS18400 [PSPTO_3559]
   KEGG R00472

4. 4-hydroxy-2-oxoglutarate glyoxylate-lyase (pyruvate-forming), EC 4.1.1.3, 4.1.2.14, 4.1.3.16
   pyruvate + glyoxylate <-> 4-hydroxy-2-oxoglutarate(2-)  (intracellular)
   Genes: PSPTO_RS06865 [PSPTO_1302]
   KEGG R00470

5. Glycolate:oxygen 2-oxidoreductase, EC 1.1.3.-, 1.1.3.15
   hydrogen peroxide + glyoxylate <-> glycolate + dioxygen  (intracellular)
   Genes: glcD [PSPTO_3555] or glcE [PSPTO_3556] or PSPTO_RS01370 [PSPTO_0258]
   KEGG R00475

6. glycolate:NADP+ oxidoreductase, EC 1.1.1.26, 1.1.1.79
   H(+) + NADPH + glyoxylate <-> glycolate + NADP(+)  (intracellular)
   Genes: PSPTO_RS01370 [PSPTO_0258] or glcD [PSPTO_3555] or glcE [PSPTO_3556]
   KEGG R00465

7. 2-Phosphoglycolate phosphohydrolase, EC 3.1.3.18
   H2O + 2-phosphonatoglycolate(3-) <-> glycolate + phosphate  (intracellular)
   Genes: PSPTO_RS02960 [PSPTO_0567] or mupP [PSPTO_1741] or PSPTO_RS19895 [PSPTO_3839]
   KEGG R01334

8. Glycolate:NAD+ oxidoreductase, EC 1.1.1.26, 1.1.1.29, 1.1.1.79
   H(+) + NADH(2-) + glyoxylate <-> glycolate + NAD(+)  (intracellular)
   Genes: PSPTO_RS01370 [PSPTO_0258] or glcD [PSPTO_3555] or glcE [PSPTO_3556]
   KEGG R00717

9. glycolate:acceptor 2-oxidoreductase, EC 1.1.99.14
   AH2 + glyoxylate <-> glycolate + an oxidized electron acceptor  (intracellular)
   Genes: PSPTO_RS01370 [PSPTO_0258] or glcD [PSPTO_3555] or glcE [PSPTO_3556]
   KEGG R00476

10. D-Glycerate:NAD+ 2-oxidoreductase, EC 1.1.1.26, 1.1.1.29, 1.1.1.79, 1.1.1.81
   H(+) + NADH(2-) + 3-hydroxypyruvate <-> D-glycerate + NAD(+)  (intracellular)
   Genes: PSPTO_RS01370 [PSPTO_0258]
   KEGG R01388

11. ATP:(R)-glycerate 3-phosphotransferase, EC 2.7.1.31
   H(+) + 3-phospho-D-glycerate + ADP <-> D-glycerate + ATP  (intracellular)
   Genes: PSPTO_RS16970 [PSPTO_3280]
   KEGG R01514

12. D-Glycerate:NADP+ 2-oxidoreductase, EC 1.1.1.79, 1.1.1.81, 1.1.1.92
   H(+) + 3-hydroxypyruvate + NADPH <-> D-glycerate + NADP(+)  (intracellular)
   Genes: PSPTO_RS01370 [PSPTO_0258]
   KEGG R01392

13. ethylmalonyl-CoA:NADP+ oxidoreductase (decarboxylating), EC 1.3.1.85
   CO(2) + crotonoyl-CoA(4-) + NADPH <-> (2S)-ethylmalonyl-CoA + NADP(+)  (intracellular)
   Genes: ccrA [PSPTO_4689]
   KEGG R09291

14. meso-tartrate:NAD+ oxidoreductase, EC 1.1.1.93, 1.3.1.7
   H(+) + NADH(2-) + 2-hydroxy-3-oxosuccinate(2-) <-> (2R,3S)-tartrate + NAD(+)  (intracellular)
   Genes: PSPTO_RS13765 [PSPTO_2662]
   KEGG R02544, R02545

15. R06180, EC 1.1.1.93
   H(+) + NADH(2-) + 2-hydroxy-3-oxosuccinate(2-) <-> NAD(+) + L-tartrate  (intracellular)
   Genes: PSPTO_RS13765 [PSPTO_2662]
   KEGG R06180

16. glycine synthase, EC 1.4.4.2, 1.8.1.4, 2.1.2.10
   glycine + (6S)-5,6,7,8-tetrahydrofolate + NAD(+) <-> NADH(2-) + CO(2) + NH4(+) + (6R)-5,10-methylenetetrahydrofolate  (intracellular)
   Genes: gcvH [PSPTO_0317] or gcvH [PSPTO_1277] or gcvT [PSPTO_0316] or gcvT [PSPTO_1275]
   KEGG R01221

17. 5,10-Methylenetetrahydrofolate:glycine hydroxymethyltransferase, EC 2.1.2.1
   (6R)-5,10-methylenetetrahydrofolate + H2O + glycine <-> L-serine + (6S)-5,6,7,8-tetrahydrofolate  (intracellular)
   Genes: glyA [PSPTO_0461] or glyA [PSPTO_2427] or glyA [PSPTO_4632] or gcvT [PSPTO_0316] or gcvT [PSPTO_1275]
   KEGG R00945

18. L-Serine:glyoxylate aminotransferase, EC 2.6.1.45
   L-serine + glyoxylate <-> glycine + 3-hydroxypyruvate  (intracellular)
   Genes: glyA [PSPTO_0461] or glyA [PSPTO_2427] or glyA [PSPTO_4632]
   KEGG R00588

19. hydroxypyruvate aldose-ketose-isomerase, EC 5.3.1.22
   3-hydroxypyruvate <-> 2-hydroxy-3-oxopropanoate  (intracellular)
   Genes: PSPTO_RS15775 [PSPTO_3048] or otnI [PSPTO_5064]
   KEGG R01394

20. 10-Formyltetrahydrofolate amidohydrolase, EC 3.5.1.10
   H2O + 10-formyltetrahydrofolate(2-) <-> H(+) + formate + (6S)-5,6,7,8-tetrahydrofolate  (intracellular)
   Genes: purU [PSPTO_0456] or purU [PSPTO_2454] or purU [PSPTO_4314]
   KEGG R00944

21. Formamide amidohydrolase, EC 3.5.1.49
   formamide + H2O <-> NH4(+) + formate  (intracellular)
   Genes: PSPTO_RS07135 [PSPTO_1357] or fmdA [PSPTO_4073]
   KEGG R00524

22. L-Glutamate:ammonia ligase (ADP-forming), EC 6.3.1.2
   H(+) + L-glutamine zwitterion + ADP + phosphate <-> NH4(+) + ATP + L-glutamate  (intracellular)
   Genes: glnA [PSPTO_0359] or PSPTO_RS09995 [PSPTO_1921] or PSPTO_RS27430 [PSPTO_5309] or PSPTO_RS27435 [PSPTO_5310] or glsB [PSPTO_2488]
   KEGG R00253

23. hydrogen-peroxide:hydrogen-peroxide oxidoreductase, EC 1.11.1.21, 1.11.1.6
   2 H2O + dioxygen <-> 2 hydrogen peroxide  (intracellular)
   Genes: katB [PSPTO_3582] or katE [PSPTO_5263]
   KEGG R00009

24. D-Ribulose 1,5-bisphosphate oxygenase, EC 4.1.1.-, 4.1.1.39
   2 H(+) + 3-phospho-D-glycerate + 2-phosphonatoglycolate(3-) <-> D-ribulose 1,5-bisphosphate(4-) + dioxygen  (intracellular)
   Genes: yghX [PSPTO_2806]
   KEGG R03140

25. citrate hydro-lyase (cis-aconitate-forming), EC 4.2.1.3, 4.2.1.4
   H2O + cis-aconitate(3-) <-> citrate  (intracellular)
   Genes: acnA [PSPTO_2016] or acnD [PSPTO_2289] or acnB [PSPTO_3752]
   KEGG R01325

26. acetyl-CoA:oxaloacetate C-acetyltransferase (thioester-hydrolysing), EC 2.3.3.1, 2.3.3.3, 4.1.3.7
   H2O + acetyl-CoA(4-) + oxaloacetate <-> H(+) + CoA + citrate  (intracellular)
   Genes: gltA [PSPTO_2194]
   KEGG R00351

27. Acetyl-CoA:acetyl-CoA C-acetyltransferase, EC 2.3.1.16, 2.3.1.9
   CoA + acetoacetyl-CoA(4-) <-> 2 acetyl-CoA(4-)  (intracellular)
   Genes: PSPTO_RS03915 [PSPTO_0744] or PSPTO_RS05050 [PSPTO_0957] or PSPTO_RS16350 [PSPTO_3164]
   KEGG R00238

Genes: acnA, acnD, acnB, gltA, PSPTO_RS03915, PSPTO_RS05050, PSPTO_RS16350, glnA, PSPTO_RS09995, PSPTO_RS27430, PSPTO_RS27435, glsB, PSPTO_RS16970, glyA, gcvT, PSPTO_RS01370, PSPTO_RS02505, PSPTO_RS18400, PSPTO_RS15775, otnI, PSPTO_RS06865, aceA, PSPTO_RS07135, fmdA, purU, glcD, glcE, PSPTO_RS13765, PSPTO_RS02960, mupP, PSPTO_RS19895, ccrA, gcvH, katB, katE, yghX

Subsystem: Glyoxylate and dicarboxylate metabolism